Reactions with no subsystem in Ligilactobacillus aviarius (part 1 of 2)
Subsystem of Lactobacillus aviarius strain UMNLAv11 (Tjmoutinho/Lactobacillus), a genome-scale metabolic model of Ligilactobacillus aviarius. It holds 284 reactions and 182 genes.

1. [Acyl-carrier-protein] acetyltransferase
   CoA + Myristoyl-ACP <=> Myristoyl-CoA + ACP  (cytosol)
   Genes: 1606__SBML_DOT;SBML_DOT__peg_._254

2. stearyl-ACP:[acyl-carrier-protein] transferase, EC 2.3.1.3
   CoA + H+ + Octodecanoyl-ACP <=> strcoa + ACP  (cytosol)
   Genes: 1606__SBML_DOT;SBML_DOT__peg_._254

3. 13-methyl-tetra-decanoyl-ACP:[acyl-carrier-protein] transferase, EC 2.3.1.0
   CoA + 2 H+ + 13-methyl-tetra-decanoyl-ACP <=> fa3coa + ACP  (cytosol)
   Genes: 1606__SBML_DOT;SBML_DOT__peg_._254

4. 2-methylbutanoyl-CoA:[acyl-carrier-protein] transferase, EC 2.3.1.0
   2-Methylbutyryl-CoA + ACP <=> CoA + H+ + 2-methylbutyryl-ACP  (cytosol)
   Genes: 1606__SBML_DOT;SBML_DOT__peg_._254

5. 4-methyl-3-oxo-hexanoyl-ACP:malonyl-[acyl-carrier-protein] C-acyltransferase (decarboxylating), EC 2.3.1.0
   Malonyl-acyl-carrierprotein- + 2-methylbutyryl-ACP => CO2 + ACP + 4-methyl-3-oxo-hexanoyl-ACP  (cytosol)
   Genes: (1606__SBML_DOT;SBML_DOT__peg_._256 or 1606__SBML_DOT;SBML_DOT__peg_._451) and 1606__SBML_DOT;SBML_DOT__peg_._252

6. 2-methylpropionyl-CoA:[acyl-carrier-protein] transferase, EC 2.3.1.0
   Isobutyryl-CoA + ACP <=> CoA + H+ + isobutyryl-ACP  (cytosol)
   Genes: 1606__SBML_DOT;SBML_DOT__peg_._254

7. 2-methylpropionyl-ACP:malonyl-[acyl-carrier-protein] C-acyltransferase (decarboxylating), EC 2.3.1.0
   Malonyl-acyl-carrierprotein- + isobutyryl-ACP => CO2 + ACP + 4-methyl-3-oxo-pentanoyl-ACP  (cytosol)
   Genes: (1606__SBML_DOT;SBML_DOT__peg_._256 or 1606__SBML_DOT;SBML_DOT__peg_._451) and 1606__SBML_DOT;SBML_DOT__peg_._252

8. 14-methyl-hexa-decanoyl-ACP:[acyl-carrier-protein] transferase, EC 2.3.1.0
   CoA + 2 H+ + 14-methyl-hexa-decanoyl-ACP <=> fa12coa + ACP  (cytosol)
   Genes: 1606__SBML_DOT;SBML_DOT__peg_._254

9. anteisoheptadecanoyl-glycerol-3-phosphate O-acyltransferase, EC 2.3.1.15
   Glycerol-3-phosphate + fa12coa => CoA + 1-anteisoheptadecanoyl-sn-glycerol 3-phosphate  (cytosol)

10. anteisoheptadecanoyl-1-acylglycerol-3-phosphate O-acyltransferase, EC 2.3.1.51
   fa12coa + 1-anteisoheptadecanoyl-sn-glycerol 3-phosphate => CoA + H+ + 1,2-dianteisoheptadecanoyl-sn-glycerol 3-phosphate  (cytosol)

11. anteisoheptadecanoyl-phosphatidate cytidylyltransferase, EC 2.7.7.41
   CTP + 1,2-dianteisoheptadecanoyl-sn-glycerol 3-phosphate <=> PPi + H+ + CDP-1,2-dianteisoheptadecanoylglycerol  (cytosol)
   Genes: 1606__SBML_DOT;SBML_DOT__peg_._1359

12. anteisoheptadecanoyl-CDPdiacylglycerol:sn-glycerol-3-phosphate 3-phosphatidyltransferase, EC 2.7.8.5
   Glycerol-3-phosphate + CDP-1,2-dianteisoheptadecanoylglycerol <=> CMP + Dianteisoheptadecanoylphosphatidylglycerophosphate  (cytosol)
   Genes: 1606__SBML_DOT;SBML_DOT__peg_._860

13. anteisoheptadecanoyl-Phosphatidylglycerophosphate phosphohydrolase, EC 3.1.3.27
   H2O + Dianteisoheptadecanoylphosphatidylglycerophosphate => Phosphate + H+ + Dianteisoheptadecanoylphosphatidylglycerol  (cytosol)

14. anteisoheptadecanoyl-cardiolipin synthase
   2 Dianteisoheptadecanoylphosphatidylglycerol => Glycerol + Anteisoheptadecanoylcardiolipin (B. subtilis)  (cytosol)

15. Glycerophosphodiester phosphodiesterase (Glycerophosphoglycerol), EC 3.1.4.46
   H2O + Glycerophosphoglycerol <=> H+ + Glycerol-3-phosphate + Glycerol  (cytosol)
   Genes: 1606__SBML_DOT;SBML_DOT__peg_._918

16. isopentadecanoyl-CDPdiacylglycerol:sn-glycerol-3-phosphate 3-phosphatidyltransferase, EC 2.7.8.5
   Glycerol-3-phosphate + CDP-1,2-diisopentadecanoylglycerol <=> CMP + Diisopentadecanoylphosphatidylglycerophosphate  (cytosol)
   Genes: 1606__SBML_DOT;SBML_DOT__peg_._860

17. Lysophospholipase L2 (2-acylglycerophosphotidate, n-C12:0), EC 3.1.1.5
   H2O + 2-dodecanoyl-sn-glycerol 3-phosphate <=> 2 H+ + Glycerol-3-phosphate + ddca  (cytosol)
   Genes: 1606__SBML_DOT;SBML_DOT__peg_._835

18. Lysophospholipase L1 (2-acylglycerophosphotidate, n-C12:0) (periplasm), EC 3.1.1.5
   H2O + 1-dodecanoyl-sn-glycerol 3-phosphate <=> H+ + Glycerol-3-phosphate + ddca  (cytosol)
   Genes: 1606__SBML_DOT;SBML_DOT__peg_._835

19. Lysophospholipase L2 (2-acylglycerophosphotidate, n-C18:1), EC 3.1.1.5
   H2O + 2-octadec-11-enoyl-sn-glycerol 3-phosphate <=> 2 H+ + Glycerol-3-phosphate + octadecenoate  (cytosol)
   Genes: 1606__SBML_DOT;SBML_DOT__peg_._835

20. Lysophospholipase L1 (2-acylglycerophosphotidate, n-C18:1) (periplasm), EC 3.1.1.5
   H2O + 1-octadec-11-enoyl-sn-glycerol 3-phosphate <=> 2 H+ + Glycerol-3-phosphate + octadecenoate  (cytosol)
   Genes: 1606__SBML_DOT;SBML_DOT__peg_._835

21. anteisopentadecanoyl-CDPdiacylglycerol:sn-glycerol-3-phosphate 3-phosphatidyltransferase, EC 2.7.8.5
   Glycerol-3-phosphate + CDP-1,2-dianteisopentadecanoylglycerol <=> CMP + Dianteisopentadecanoylphosphatidylglycerophosphate  (cytosol)
   Genes: 1606__SBML_DOT;SBML_DOT__peg_._860

22. Lysophospholipase L1 (2-acylglycerophosphotidate, n-C16:0) (periplasm), EC 3.1.1.5
   H2O + 1-hexadecanoyl-sn-glycerol 3-phosphate <=> 2 H+ + Glycerol-3-phosphate + Palmitate  (cytosol)
   Genes: 1606__SBML_DOT;SBML_DOT__peg_._835

23. Phosphatidylglycerol synthase (n-C16:0), EC 2.7.8.5
   Glycerol-3-phosphate + CDP-1,2-dihexadecanoylglycerol <=> CMP + Phosphatidylglycerophosphate dihexadecanoyl  (cytosol)
   Genes: 1606__SBML_DOT;SBML_DOT__peg_._860

24. Phosphatidylglycerol synthase (n-C18:1), EC 2.7.8.5
   Glycerol-3-phosphate + CDP-1,2-dioctadec-11-enoylglycerol <=> CMP + Phosphatidylglycerophosphate dioctadec-11-enoyl  (cytosol)
   Genes: 1606__SBML_DOT;SBML_DOT__peg_._860

25. Lysophospholipase L2 (2-acylglycerophosphotidate, n-C18:0), EC 3.1.1.5
   H2O + 2-octadecanoyl-sn-glycerol 3-phosphate <=> 2 H+ + Glycerol-3-phosphate + ocdca  (cytosol)
   Genes: 1606__SBML_DOT;SBML_DOT__peg_._835

26. Lysophospholipase L1 (2-acylglycerophosphotidate, n-C18:0) (periplasm), EC 3.1.1.5
   H2O + 1-octadecanoyl-sn-glycerol 3-phosphate <=> H+ + Glycerol-3-phosphate + ocdca  (cytosol)
   Genes: 1606__SBML_DOT;SBML_DOT__peg_._835

27. isohexadecanoyl-CDPdiacylglycerol:sn-glycerol-3-phosphate 3-phosphatidyltransferase, EC 2.7.8.5
   Glycerol-3-phosphate + CDP-1,2-diisohexadecanoylglycerol <=> CMP + Diisohexadecanoylphosphatidylglycerophosphate  (cytosol)
   Genes: 1606__SBML_DOT;SBML_DOT__peg_._860

28. Lysophospholipase L2 (2-acylglycerophosphotidate, n-C16:1), EC 3.1.1.5
   H2O + 2-hexadec-9-enoyl-sn-glycerol 3-phosphate <=> 2 H+ + Glycerol-3-phosphate + hexadecenoate  (cytosol)
   Genes: 1606__SBML_DOT;SBML_DOT__peg_._835

29. Phosphatidylglycerol synthase (n-C18:0), EC 2.7.8.5
   Glycerol-3-phosphate + CDP-1,2-dioctadecanoylglycerol <=> CMP + Phosphatidylglycerophosphate dioctadecanoyl  (cytosol)
   Genes: 1606__SBML_DOT;SBML_DOT__peg_._860

30. Lysophospholipase L2 (2-acylglycerophosphotidate, n-C16:0), EC 3.1.1.5
   H2O + 2-hexadecanoyl-sn-glycerol 3-phosphate <=> 2 H+ + Glycerol-3-phosphate + Palmitate  (cytosol)
   Genes: 1606__SBML_DOT;SBML_DOT__peg_._835

31. Phosphatidylglycerol synthase (n-C14:1), EC 2.7.8.5
   Glycerol-3-phosphate + CDP-1,2-ditetradec-7-enoylglycerol <=> CMP + Phosphatidylglycerophosphate ditetradec-7-enoyl  (cytosol)
   Genes: 1606__SBML_DOT;SBML_DOT__peg_._860

32. Lysophospholipase L2 (2-acylglycerophosphotidate, n-C14:0), EC 3.1.1.5
   H2O + 2-tetradecanoyl-sn-glycerol 3-phosphate <=> 2 H+ + Glycerol-3-phosphate + Myristic acid  (cytosol)
   Genes: 1606__SBML_DOT;SBML_DOT__peg_._835

33. Phosphatidylglycerol synthase (n-C14:0), EC 2.7.8.5
   Glycerol-3-phosphate + CDP-1,2-ditetradecanoylglycerol <=> CMP + Phosphatidylglycerophosphate ditetradecanoyl  (cytosol)
   Genes: 1606__SBML_DOT;SBML_DOT__peg_._860

34. isoheptadecanoyl-CDPdiacylglycerol:sn-glycerol-3-phosphate 3-phosphatidyltransferase, EC 2.7.8.5
   Glycerol-3-phosphate + CDP-1,2-diisoheptadecanoylglycerol <=> CMP + Diisoheptadecanoylphosphatidylglycerophosphate  (cytosol)
   Genes: 1606__SBML_DOT;SBML_DOT__peg_._860

35. isoheptadecanoyl-Phosphatidylglycerophosphate phosphohydrolase, EC 3.1.3.27
   H2O + Diisoheptadecanoylphosphatidylglycerophosphate => Phosphate + H+ + Diisoheptadecanoylphosphatidylglycerol  (cytosol)

36. isoheptadecanoyl-cardiolipin synthase
   2 Diisoheptadecanoylphosphatidylglycerol => Glycerol + Isoheptadecanoylcardiolipin (B. subtilis)  (cytosol)

37. GramPositiveBiomass auto biomass
   41.2914 ATP + 0.00793966 NAD + 0.00793966 NADP + 0.00793966 CoA + 0.00793966 FAD + 0.00793966 Pyridoxal phosphate + 0.00793966 S-Adenosyl-L-methionine + 0.261005 L-Glutamate + 0.00793966 Heme + 0.00793966 Mn2+ + 0.409331 Glycine + 0.00793966 Zn2+ + 0.267561 L-Alanine + 0.0424026 GTP + 0.323695 L-Lysine + 0.148326 L-Aspartate + 0.00793966 GSH + 0.00793966 Sulfate + 0.193398 L-Arginine + 0.0261242 CTP + 0.261005 L-Glutamine + 0.216753 L-Serine + 0.00793966 TPP + 0.00793966 Cu2+ + 0.113498 L-Methionine + 0.0282247 UTP + 0.00793966 Ca2+ + 0.0544956 L-Tryptophan + 0.176189 L-Phenylalanine + 41.257 H+ + 0.11104 L-Tyrosine + 0.056954 L-Cysteine + 0.00793966 Tetrahydrofolate + 0.00793966 Cl- + 0.34746 L-Leucine + 0.016037 dATP + 0.00793966 Putrescine + 0.0819482 L-Histidine + 0.161028 L-Proline + 0.148326 L-Asparagine + 0.00793966 Co2+ + 0.307716 L-Valine + 0.186842 L-Threonine + 0.00793966 Calomide + 0.00793966 10-Formyltetrahydrofolate + 0.00793966 K+ + 0.00793966 Riboflavin + 0.0108391 dGTP + 0.00793966 Mg + 0.00793966 Spermidine + 0.270429 L-Isoleucine + 0.00793966 5-Methyltetrahydrofolate + 0.0108391 dCTP + 0.016037 TTP + 0.00793966 Siroheme + 0.00180606 Bactoprenyl diphosphate + 0.00793966 Fe2+ + 0.00793966 fe3 + 0.00180606 tcam + 0.00793966 ACP + 0.00793966 2-Demethylmenaquinone 8 + 0.00793966 Menaquinone 8 + 0.00858713 phosphatidylethanolamine dioctadecanoyl + 0.00858713 Phosphatidylglycerol dioctadecanoyl + 0.00793966 Ubiquinone-8 + 0.00180606 Peptidoglycan polymer (n subunits) + 0.00180606 glycerol teichoic acid (n=45), linked, unsubstituted + 0.00180606 glycerol teichoic acid (n=45), linked, D-ala substituted + 0.00180606 glycerol teichoic acid (n=45), linked, glucose substituted + 0.00858713 Diisoheptadecanoylphosphatidylethanolamine + 0.00858713 Dianteisoheptadecanoylphosphatidylethanolamine + 0.00858713 Diisoheptadecanoylphosphatidylglycerol + 0.00858713 Dianteisoheptadecanoylphosphatidylglycerol + 0.00180606 Stearoyllipoteichoic acid (n=24), linked, unsubstituted + 0.00180606 Isoheptadecanoyllipoteichoic acid (n=24), linked, unsubstituted + 0.00180606 Anteisoheptadecanoyllipoteichoic acid (n=24), linked, unsubstituted + 0.00180606 Stearoyllipoteichoic acid (n=24), linked, glucose substituted + 0.00180606 Isoheptadecanoyllipoteichoic acid (n=24), linked, glucose substituted + 0.00180606 Anteisoheptadecanoyllipoteichoic acid (n=24), linked, glucose substituted + 0.00180606 Stearoyllipoteichoic acid (n=24), linked, N-acetyl-D-glucosamine + 0.00180606 Isoheptadecanoyllipoteichoic acid (n=24), linked, N-acetyl-D-glucosamine + 0.00180606 Anteisoheptadecanoyllipoteichoic acid (n=24), linked, N-acetyl-D-glucosamine + 0.00180606 Stearoyllipoteichoic acid (n=24), linked, D-alanine substituted + 0.00180606 Isoheptadecanoyllipoteichoic acid (n=24), linked, D-alanine substituted + 0.00180606 Anteisoheptadecanoyllipoteichoic acid (n=24), linked, D-alanine substituted + 0.00858713 Stearoylcardiolipin (B. subtilis) + 0.00858713 Isoheptadecanoylcardiolipin (B. subtilis) + 0.00858713 Anteisoheptadecanoylcardiolipin (B. subtilis) + Protein biosynthesis + DNA replication + RNA transcription => 45.354 H2O + 41.257 ADP + 41.2491 Phosphate + 0.184898 PPi + 0.00793966 Dimethylbenzimidazole + 0.00793966 Cobinamide + Biomass + 0.00793966 apo-ACP + 0.00722423 Peptidoglycan polymer (n-1 subunits)  (cytosol)

38. Peptidoglycan subunit synthesis
   Undecaprenyl-diphospho-N-acetylmuramoyl--N-acetylglucosamine-L-ala-D-glu-meso-2-6-diaminopimeloyl-D-ala-D-ala + Peptidoglycan polymer (n-1 subunits) <=> Bactoprenyl diphosphate + Peptidoglycan polymer (n subunits)  (cytosol)
   Genes: 1606__SBML_DOT;SBML_DOT__peg_._1459 or 1606__SBML_DOT;SBML_DOT__peg_._646

39. Teichoic acid (glucose substituted) export, EC 3.6.3.40
   Prenol-45n teichoic acid-glucose substituted + Peptidoglycan polymer (n-1 subunits) => H+ + Undecaprenylphosphate + glycerol teichoic acid (n=45), linked, glucose substituted  (cytosol)

40. Teichoic acid (unsubstituted) export, EC 3.6.3.40
   Prenol-45n teichoic acid + Peptidoglycan polymer (n-1 subunits) => H+ + Undecaprenylphosphate + glycerol teichoic acid (n=45), linked, unsubstituted  (cytosol)

41. Teichoic acid (D-alanine substituted) export, EC 3.6.3.40
   Prenol-45n teichoic acid-alanine substituted + Peptidoglycan polymer (n-1 subunits) => H+ + Undecaprenylphosphate + glycerol teichoic acid (n=45), linked, D-ala substituted  (cytosol)

42. Lysophospholipase L1 (2-acylglycerophosphotidate, n-C16:1) (periplasm), EC 3.1.1.5
   H2O + 1-hexadec-9-enoyl-sn-glycerol 3-phosphate <=> 2 H+ + Glycerol-3-phosphate + hexadecenoate  (cytosol)
   Genes: 1606__SBML_DOT;SBML_DOT__peg_._835

43. isotetradecanoyl-CDPdiacylglycerol:sn-glycerol-3-phosphate 3-phosphatidyltransferase, EC 2.7.8.5
   Glycerol-3-phosphate + CDP-1,2-diisotetradecanoylglycerol <=> CMP + Diisotetradecanoylphosphatidylglycerophosphate  (cytosol)
   Genes: 1606__SBML_DOT;SBML_DOT__peg_._860

44. Lysophospholipase L1 (2-acylglycerophosphotidate, n-C14:0) (periplasm), EC 3.1.1.5
   H2O + 1-tetradecanoyl-sn-glycerol 3-phosphate <=> H+ + Glycerol-3-phosphate + Myristic acid  (cytosol)
   Genes: 1606__SBML_DOT;SBML_DOT__peg_._835

45. Phosphatidylglycerol synthase (n-C12:0), EC 2.7.8.5
   Glycerol-3-phosphate + CDP-1,2-didodecanoylglycerol <=> CMP + Phosphatidylglycerophosphate didodecanoyl  (cytosol)
   Genes: 1606__SBML_DOT;SBML_DOT__peg_._860

46. Phosphatidylglycerol synthase (n-C16:1), EC 2.7.8.5
   Glycerol-3-phosphate + CDP-1,2-dihexadec-9-enoylglycerol <=> CMP + Phosphatidylglycerophosphate dihexadec-9-enoyl  (cytosol)
   Genes: 1606__SBML_DOT;SBML_DOT__peg_._860

47. isoheptadecanoyl-glycerol-3-phosphate O-acyltransferase, EC 2.3.1.15
   Glycerol-3-phosphate + fa11coa => CoA + 1-isoheptadecanoyl-sn-glycerol 3-phosphate  (cytosol)

48. isoheptadecanoyl-1-acylglycerol-3-phosphate O-acyltransferase, EC 2.3.1.51
   fa11coa + 1-isoheptadecanoyl-sn-glycerol 3-phosphate => CoA + H+ + 1,2-diisoheptadecanoyl-sn-glycerol 3-phosphate  (cytosol)

49. isoheptadecanoyl-phosphatidate cytidylyltransferase, EC 2.7.7.41
   CTP + 1,2-diisoheptadecanoyl-sn-glycerol 3-phosphate <=> PPi + H+ + CDP-1,2-diisoheptadecanoylglycerol  (cytosol)
   Genes: 1606__SBML_DOT;SBML_DOT__peg_._1359

50. isoheptadecanoyl-CDPdiacylglycerol-serine O-phosphatidyltransferase, EC 2.7.8.8
   L-Serine + CDP-1,2-diisoheptadecanoylglycerol => CMP + 2 H+ + Diisoheptadecanoylphosphatidylserine  (cytosol)

51. isoheptadecanoyl-phosphatidylserine decarboxylase, EC 4.1.1.65
   2 H+ + Diisoheptadecanoylphosphatidylserine => CO2 + Diisoheptadecanoylphosphatidylethanolamine  (cytosol)

52. isoheptadecanoyl-Diacylglycerol kinase, EC 2.7.1.107
   ADP + 1,2-diisoheptadecanoyl-sn-glycerol 3-phosphate => ATP + 1,2-Diisoheptadecanoyl-sn-glycerol  (cytosol)

53. isoheptadecanoyl-UDP-glucosyltransferase (monoglucosyl)
   UDP-glucose + 1,2-Diisoheptadecanoyl-sn-glycerol => UDP + Monoglucosyl-1,2 diisoheptadecanoylglycerol  (cytosol)

54. isoheptadecanoyl-UDP-glucosyltransferase (diglucosyl)
   UDP-glucose + Monoglucosyl-1,2 diisoheptadecanoylglycerol => UDP + Diglucosyl-1,2 diisoheptadecanoylglycerol  (cytosol)

55. isoheptadecanoyl-lipoteichoic acid synthesis (n=24), linked, unsubstituted, EC 2.7.8.12
   24 CDPglycerol + Diglucosyl-1,2 diisoheptadecanoylglycerol => 24 CMP + 24 H+ + Isoheptadecanoyllipoteichoic acid (n=24), linked, unsubstituted  (cytosol)

56. isoheptadecanoyl-lipoteichoic acid synthesis (n=24), unlinked, D-alanine substituted
   24 ATP + 24 D-Alanine + Isoheptadecanoyllipoteichoic acid (n=24), linked, unsubstituted => 24 PPi + 24 AMP + 48 H+ + Isoheptadecanoyllipoteichoic acid (n=24), linked, D-alanine substituted  (cytosol)
   Genes: 1606__SBML_DOT;SBML_DOT__peg_._1408

57. isoheptadecanoyl-lipoteichoic acid synthesis (n=24), linked, N-acetylglucosamine substituted, EC 2.7.8.-
   24 UDP-N-acetylglucosamine + Isoheptadecanoyllipoteichoic acid (n=24), linked, unsubstituted => 24 UDP + Isoheptadecanoyllipoteichoic acid (n=24), linked, N-acetyl-D-glucosamine  (cytosol)

58. isoheptadecanoyl-lipoteichoic acid synthesis (n=24), linked, glucose substituted, EC 2.4.1.52
   24 UDP-glucose + Isoheptadecanoyllipoteichoic acid (n=24), linked, unsubstituted => 24 UDP + Isoheptadecanoyllipoteichoic acid (n=24), linked, glucose substituted  (cytosol)

59. Lysophospholipase L2 (2-acylglycerophosphoethanolamine, n-C14:0), EC 3.1.1.5
   H2O + 2-Acyl-sn-glycero-3-phosphoethanolamine tetradecanoyl <=> H+ + Glycerophosphoethanolamine + Myristic acid  (cytosol)
   Genes: 1606__SBML_DOT;SBML_DOT__peg_._835

60. Lysophospholipase L1 (2-acylglycerophosphoethanolamine, n-C16:1) (periplasm), EC 3.1.1.5
   H2O + 1-Acyl-sn-glycero-3-phosphoethanolamine hexadec-9-enoyl <=> H+ + Glycerophosphoethanolamine + hexadecenoate  (cytosol)
   Genes: 1606__SBML_DOT;SBML_DOT__peg_._835

61. Lysophospholipase L2 (2-acylglycerophosphoethanolamine, n-C12:0), EC 3.1.1.5
   H2O + 2-Acyl-sn-glycero-3-phosphoethanolamine dodecanoyl <=> H+ + Glycerophosphoethanolamine + ddca  (cytosol)
   Genes: 1606__SBML_DOT;SBML_DOT__peg_._835

62. Lysophospholipase L1 (2-acylglycerophosphoethanolamine, n-C18:1) (periplasm), EC 3.1.1.5
   H2O + L-2-Lysophosphatidylethanolamine <=> H+ + Glycerophosphoethanolamine + octadecenoate  (cytosol)
   Genes: 1606__SBML_DOT;SBML_DOT__peg_._835

63. Lysophospholipase L2 (2-acylglycerophosphoethanolamine, n-C16:0), EC 3.1.1.5
   H2O + 2-Acyl-sn-glycero-3-phosphoethanolamine (n-C16:0) <=> H+ + Palmitate + Glycerophosphoethanolamine  (cytosol)
   Genes: 1606__SBML_DOT;SBML_DOT__peg_._835

64. Lysophospholipase L1 (2-acylglycerophosphoglycerol, n-C16:0) (periplasm), EC 3.1.1.5
   H2O + 1-Acyl-sn-glycero-3-phosphoglycerol hexadecanoyl <=> H+ + Palmitate + Glycerophosphoglycerol  (cytosol)
   Genes: 1606__SBML_DOT;SBML_DOT__peg_._835

65. Lysophospholipase L2 (2-acylglycerophosphoglycerol, n-C16:0), EC 3.1.1.5
   H2O + 2-Acyl-sn-glycero-3-phosphoglycerol hexadecanoyl <=> H+ + Palmitate + Glycerophosphoglycerol  (cytosol)
   Genes: 1606__SBML_DOT;SBML_DOT__peg_._835

66. Lysophospholipase L1 (2-acylglycerophosphoethanolamine, n-C16:0) (periplasm), EC 3.1.1.5
   H2O + 1-Acyl-sn-glycero-3-phosphoethanolamine hexadecanoyl <=> H+ + Palmitate + Glycerophosphoethanolamine  (cytosol)
   Genes: 1606__SBML_DOT;SBML_DOT__peg_._835

67. Lysophospholipase L2 (2-acylglycerophosphoethanolamine, n-C18:1), EC 3.1.1.5
   H2O + 2-Acyl-sn-glycero-3-phosphoethanolamine octadec-11-enoyl <=> H+ + Glycerophosphoethanolamine + octadecenoate  (cytosol)
   Genes: 1606__SBML_DOT;SBML_DOT__peg_._835

68. Lysophospholipase L2 (2-acylglycerophosphoethanolamine, n-C18:0), EC 3.1.1.5
   H2O + 2-Acyl-sn-glycero-3-phosphoethanolamine (n-C18:0) <=> H+ + Glycerophosphoethanolamine + ocdca  (cytosol)
   Genes: 1606__SBML_DOT;SBML_DOT__peg_._835

69. Lysophospholipase L1 (2-acylglycerophosphoethanolamine, n-C14:0) (periplasm), EC 3.1.1.5
   H2O + 1-Acyl-sn-glycero-3-phosphoethanolamine tetradecanoyl <=> H+ + Glycerophosphoethanolamine + Myristic acid  (cytosol)
   Genes: 1606__SBML_DOT;SBML_DOT__peg_._835

70. Lysophospholipase L1 (2-acylglycerophosphoethanolamine, n-C12:0) (periplasm), EC 3.1.1.5
   H2O + 1-Acyl-sn-glycero-3-phosphoethanolamine dodecanoyl <=> H+ + Glycerophosphoethanolamine + ddca  (cytosol)
   Genes: 1606__SBML_DOT;SBML_DOT__peg_._835

71. Lysophospholipase L1 (2-acylglycerophosphoethanolamine, n-C14:1) (periplasm), EC 3.1.1.5
   H2O + 1-Acyl-sn-glycero-3-phosphoethanolamine tetradec-7-enoyl <=> H+ + Glycerophosphoethanolamine + tetradecenoate  (cytosol)
   Genes: 1606__SBML_DOT;SBML_DOT__peg_._835

72. Lysophospholipase L2 (2-acylglycerophosphoethanolamine, n-C16:1), EC 3.1.1.5
   H2O + 2-Acyl-sn-glycero-3-phosphoethanolamine hexadec-9-enoyl <=> H+ + Glycerophosphoethanolamine + hexadecenoate  (cytosol)
   Genes: 1606__SBML_DOT;SBML_DOT__peg_._835

73. Lysophospholipase L1 (2-acylglycerophosphoglycerol, n-C16:1) (periplasm), EC 3.1.1.5
   H2O + 1-Acyl-sn-glycero-3-phosphoglycerol hexadec-9-enoyl <=> H+ + Glycerophosphoglycerol + hexadecenoate  (cytosol)
   Genes: 1606__SBML_DOT;SBML_DOT__peg_._835

74. Lysophospholipase L2 (2-acylglycerophosphoglycerol, n-C12:0), EC 3.1.1.5
   H2O + 2-Acyl-sn-glycero-3-phosphoglycerol dodecanoyl <=> H+ + ddca + Glycerophosphoglycerol  (cytosol)
   Genes: 1606__SBML_DOT;SBML_DOT__peg_._835

75. Lysophospholipase L1 (2-acylglycerophosphoglycerol, n-C12:0) (periplasm), EC 3.1.1.5
   H2O + 1-Acyl-sn-glycero-3-phosphoglycerol dodecanoyl <=> H+ + ddca + Glycerophosphoglycerol  (cytosol)
   Genes: 1606__SBML_DOT;SBML_DOT__peg_._835

76. Lysophospholipase L1 (2-acylglycerophosphoglycerol, n-C18:0) (periplasm), EC 3.1.1.5
   H2O + 1-Acyl-sn-glycero-3-phosphoglycerol octadecanoyl <=> H+ + ocdca + Glycerophosphoglycerol  (cytosol)
   Genes: 1606__SBML_DOT;SBML_DOT__peg_._835

77. Lysophospholipase L2 (2-acylglycerophosphoglycerol, n-C18:0), EC 3.1.1.5
   H2O + 2-Acyl-sn-glycero-3-phosphoglycerol octadecanoyl <=> H+ + ocdca + Glycerophosphoglycerol  (cytosol)
   Genes: 1606__SBML_DOT;SBML_DOT__peg_._835

78. Phospholipase A1 (phosphatidylethanolamine, n-C18:0) (periplasm), EC 3.1.1.32
   H+ + ocdca + 2-Acyl-sn-glycero-3-phosphoethanolamine (n-C18:0) => H2O + phosphatidylethanolamine dioctadecanoyl  (cytosol)

79. Phospholipase A1 (phosphatidate, n-C18:0) (periplasm), EC 3.1.1.32
   H+ + ocdca + 2-octadecanoyl-sn-glycerol 3-phosphate => H2O + 1,2-dioctadecanoyl-sn-glycerol 3-phosphate  (cytosol)

80. CDP-diacylglycerol synthetase (n-C18:0), EC 2.7.7.41
   CTP + 1,2-dioctadecanoyl-sn-glycerol 3-phosphate <=> PPi + H+ + CDP-1,2-dioctadecanoylglycerol  (cytosol)
   Genes: 1606__SBML_DOT;SBML_DOT__peg_._1359

81. diacylglycerol kinase (n-C18:0), EC 2.7.1.107
   ADP + 1,2-dioctadecanoyl-sn-glycerol 3-phosphate => ATP + 1,2-Diacyl-sn-glycerol dioctadecanoyl  (cytosol)

82. stearoyl-UDP-glucosyltransferase (monoglucosyl)
   UDP-glucose + 1,2-Diacyl-sn-glycerol dioctadecanoyl => UDP + Monoglucosyl-1,2 distearoylglycerol  (cytosol)

83. stearoyl-UDP-glucosyltransferase (diglucosyl)
   UDP-glucose + Monoglucosyl-1,2 distearoylglycerol => UDP + Diglucosyl-1,2 distearoylglycerol  (cytosol)

84. stearoyl-lipoteichoic acid synthesis (n=24), linked, unsubstituted, EC 2.7.8.12
   24 CDPglycerol + Diglucosyl-1,2 distearoylglycerol => 24 CMP + 24 H+ + Stearoyllipoteichoic acid (n=24), linked, unsubstituted  (cytosol)

85. stearoyl-lipoteichoic acid synthesis (n=24), unlinked, D-alanine substituted
   24 ATP + 24 D-Alanine + Stearoyllipoteichoic acid (n=24), linked, unsubstituted => 24 PPi + 24 AMP + 48 H+ + Stearoyllipoteichoic acid (n=24), linked, D-alanine substituted  (cytosol)
   Genes: 1606__SBML_DOT;SBML_DOT__peg_._1408

86. stearoyl-lipoteichoic acid synthesis (n=24), linked, N-acetylglucosamine substituted, EC 2.7.8.-
   24 UDP-N-acetylglucosamine + Stearoyllipoteichoic acid (n=24), linked, unsubstituted => 24 UDP + Stearoyllipoteichoic acid (n=24), linked, N-acetyl-D-glucosamine  (cytosol)

87. stearoyl-lipoteichoic acid synthesis (n=24), linked, glucose substituted, EC 2.4.1.52
   24 UDP-glucose + Stearoyllipoteichoic acid (n=24), linked, unsubstituted => 24 UDP + Stearoyllipoteichoic acid (n=24), linked, glucose substituted  (cytosol)

88. Phospholipase A2 (phosphatidylglycerol, n-C18:0) (periplasm), EC 3.1.1.4
   H+ + ocdca + 1-Acyl-sn-glycero-3-phosphoglycerol octadecanoyl => H2O + Phosphatidylglycerol dioctadecanoyl  (cytosol)

89. stearoyl-cardiolipin synthase
   2 Phosphatidylglycerol dioctadecanoyl => Glycerol + Stearoylcardiolipin (B. subtilis)  (cytosol)

90. Lysophospholipase L1 (2-acylglycerophosphoglycerol, n-C14:1) (periplasm), EC 3.1.1.5
   H2O + 1-Acyl-sn-glycero-3-phosphoglycerol tetradec-7-enoyl <=> H+ + Glycerophosphoglycerol + tetradecenoate  (cytosol)
   Genes: 1606__SBML_DOT;SBML_DOT__peg_._835

91. Lysophospholipase L2 (2-acylglycerophosphoglycerol, n-C14:0), EC 3.1.1.5
   H2O + 2-Acyl-sn-glycero-3-phosphoglycerol tetradecanoyl <=> H+ + Glycerophosphoglycerol + Myristic acid  (cytosol)
   Genes: 1606__SBML_DOT;SBML_DOT__peg_._835

92. Lysophospholipase L2 (2-acylglycerophosphoglycerol, n-C18:1), EC 3.1.1.5
   H2O + 2-Acyl-sn-glycero-3-phosphoglycerol octadec-11-enoyl <=> H+ + Glycerophosphoglycerol + octadecenoate  (cytosol)
   Genes: 1606__SBML_DOT;SBML_DOT__peg_._835

93. Lysophospholipase L1 (2-acylglycerophosphoglycerol, n-C14:0) (periplasm), EC 3.1.1.5
   H2O + 1-Acyl-sn-glycero-3-phosphoglycerol tetradecanoyl <=> H+ + Glycerophosphoglycerol + Myristic acid  (cytosol)
   Genes: 1606__SBML_DOT;SBML_DOT__peg_._835

94. Lysophospholipase L1 (2-acylglycerophosphoglycerol, n-C18:1) (periplasm), EC 3.1.1.5
   H2O + 1-Acyl-sn-glycero-3-phosphoglycerol octadec-11-enoyl <=> H+ + Glycerophosphoglycerol + octadecenoate  (cytosol)
   Genes: 1606__SBML_DOT;SBML_DOT__peg_._835

95. Lysophospholipase L2 (2-acylglycerophosphoglycerol, n-C16:1), EC 3.1.1.5
   H2O + 2-Acyl-sn-glycero-3-phosphoglycerol hexadec-9-enoyl <=> H+ + Glycerophosphoglycerol + hexadecenoate  (cytosol)
   Genes: 1606__SBML_DOT;SBML_DOT__peg_._835

96. anteisoheptadecanoyl-CDPdiacylglycerol-serine O-phosphatidyltransferase, EC 2.7.8.8
   L-Serine + CDP-1,2-dianteisoheptadecanoylglycerol => CMP + 2 H+ + Dianteisoheptadecanoylphosphatidylserine  (cytosol)

97. anteisoheptadecanoyl-phosphatidylserine decarboxylase, EC 4.1.1.65
   2 H+ + Dianteisoheptadecanoylphosphatidylserine => CO2 + Dianteisoheptadecanoylphosphatidylethanolamine  (cytosol)

98. anteisoheptadecanoyl-Diacylglycerol kinase, EC 2.7.1.107
   ADP + 1,2-dianteisoheptadecanoyl-sn-glycerol 3-phosphate => ATP + 1,2-Dianteisoheptadecanoyl-sn-glycerol  (cytosol)

99. anteisoheptadecanoyl-UDP-glucosyltransferase (monoglucosyl)
   UDP-glucose + 1,2-Dianteisoheptadecanoyl-sn-glycerol => UDP + Monoglucosyl-1,2 dianteisoheptadecanoylglycerol  (cytosol)

100. anteisoheptadecanoyl-UDP-glucosyltransferase (diglucosyl)
   UDP-glucose + Monoglucosyl-1,2 dianteisoheptadecanoylglycerol => UDP + Diglucosyl-1,2 dianteisoheptadecanoylglycerol  (cytosol)

101. anteisoheptadecanoyl-lipoteichoic acid synthesis (n=24), linked, unsubstituted, EC 2.7.8.12
   24 CDPglycerol + Diglucosyl-1,2 dianteisoheptadecanoylglycerol => 24 CMP + 24 H+ + Anteisoheptadecanoyllipoteichoic acid (n=24), linked, unsubstituted  (cytosol)

102. anteisoheptadecanoyl-lipoteichoic acid synthesis (n=24), unlinked, D-alanine substituted
   24 ATP + 24 D-Alanine + Anteisoheptadecanoyllipoteichoic acid (n=24), linked, unsubstituted => 24 PPi + 24 AMP + 48 H+ + Anteisoheptadecanoyllipoteichoic acid (n=24), linked, D-alanine substituted  (cytosol)
   Genes: 1606__SBML_DOT;SBML_DOT__peg_._1408

103. anteisoheptadecanoyl-lipoteichoic acid synthesis (n=24), linked, glucose substituted, EC 2.4.1.52
   24 UDP-glucose + Anteisoheptadecanoyllipoteichoic acid (n=24), linked, unsubstituted => 24 UDP + Anteisoheptadecanoyllipoteichoic acid (n=24), linked, glucose substituted  (cytosol)

104. anteisoheptadecanoyl-lipoteichoic acid synthesis (n=24), linked, N-acetylglucosamine substituted, EC 2.7.8.-
   24 UDP-N-acetylglucosamine + Anteisoheptadecanoyllipoteichoic acid (n=24), linked, unsubstituted => 24 UDP + Anteisoheptadecanoyllipoteichoic acid (n=24), linked, N-acetyl-D-glucosamine  (cytosol)

105. 12-methyl-tetra-decanoyl-ACP:[acyl-carrier-protein] transferase, EC 2.3.1.0
   CoA + 2 H+ + 12-methyl-tetra-decanoyl-ACP <=> fa4coa + ACP  (cytosol)
   Genes: 1606__SBML_DOT;SBML_DOT__peg_._254

106. 12-methyl-tridecanoyl-ACP:[acyl-carrier-protein] transferase, EC 2.3.1.0
   CoA + 2 H+ + 12-methyl-tridecanoyl-ACP <=> fa1coa + ACP  (cytosol)
   Genes: 1606__SBML_DOT;SBML_DOT__peg_._254

107. 15-methyl-hexa-decanoyl-ACP:[acyl-carrier-protein] transferase, EC 2.3.1.0
   CoA + 2 H+ + 15-methyl-hexa-decanoyl-ACP <=> fa11coa + ACP  (cytosol)
   Genes: 1606__SBML_DOT;SBML_DOT__peg_._254

108. 14-methyl-pentadecanoyl-ACP:[acyl-carrier-protein] transferase, EC 2.3.1.0
   CoA + 2 H+ + 14-methyl-pentadecanoyl-ACP <=> fa6coa + ACP  (cytosol)
   Genes: 1606__SBML_DOT;SBML_DOT__peg_._254

109. 3-methylbutanoyl-CoA:[acyl-carrier-protein] transferase, EC 2.3.1.0
   Isovaleryl-CoA + ACP <=> CoA + H+ + isovaleryl-ACP  (cytosol)
   Genes: 1606__SBML_DOT;SBML_DOT__peg_._254

110. 3-methylbutanoyl-ACP:malonyl-[acyl-carrier-protein] C-acyltransferase (decarboxylating), EC 2.3.1.0
   Malonyl-acyl-carrierprotein- + isovaleryl-ACP => CO2 + ACP + 5-methyl-3-oxo-hexanoyl-ACP  (cytosol)
   Genes: (1606__SBML_DOT;SBML_DOT__peg_._256 or 1606__SBML_DOT;SBML_DOT__peg_._451) and 1606__SBML_DOT;SBML_DOT__peg_._252

111. 5-methyl-3-oxo-hexanoyl-ACP:NADP+ oxidoreductase, EC 1.1.1.0
   NADPH + H+ + 5-methyl-3-oxo-hexanoyl-ACP => NADP + 5-methyl-3-hydroxy-hexanoyl-ACP  (cytosol)

112. 5-methyl-3-hydroxy-hexanoyl-ACP hydro-lyase, EC 4.2.1.0
   5-methyl-3-hydroxy-hexanoyl-ACP => H2O + 5-methyl-trans-hex-2-enoyl-ACP  (cytosol)

113. 5-methyl-trans-hex-2-enoyl-ACP:NAD+ oxidoreductase (A-specific), EC 1.3.1.0
   NADH + H+ + 5-methyl-trans-hex-2-enoyl-ACP => NAD + 5-methyl-hexanoyl-ACP  (cytosol)
   Genes: 1606__SBML_DOT;SBML_DOT__peg_._246

114. 5-methyl-hexanoyl-ACP:malonyl-[acyl-carrier-protein] C-acyltransferase (decarboxylating), EC 2.3.1.0
   Malonyl-acyl-carrierprotein- + 5-methyl-hexanoyl-ACP => CO2 + ACP + 7-methyl-3-oxo-octanoyl-ACP  (cytosol)
   Genes: (1606__SBML_DOT;SBML_DOT__peg_._256 or 1606__SBML_DOT;SBML_DOT__peg_._451) and 1606__SBML_DOT;SBML_DOT__peg_._252

115. 7-methyl-3-oxo-octanoyl-ACP:NADP+ oxidoreductase, EC 1.1.1.0
   NADPH + H+ + 7-methyl-3-oxo-octanoyl-ACP => NADP + 7-methyl-3-hydroxy-octanoyl-ACP  (cytosol)

116. 7-methyl-3-hydroxy-octanoyl-ACP hydro-lyase, EC 4.2.1.0
   7-methyl-3-hydroxy-octanoyl-ACP => H2O + 7-methyl-trans-oct-2-enoyl-ACP  (cytosol)

117. 7-methyl-trans-oct-2-enoyl-ACP:NAD+ oxidoreductase (A-specific), EC 1.3.1.0
   NADH + H+ + 7-methyl-trans-oct-2-enoyl-ACP => NAD + 7-methyl-octanoyl-ACP  (cytosol)
   Genes: 1606__SBML_DOT;SBML_DOT__peg_._246

118. 7-methyl-octanoyl-ACP:malonyl-[acyl-carrier-protein] C-acyltransferase (decarboxylating), EC 2.3.1.0
   Malonyl-acyl-carrierprotein- + 7-methyl-octanoyl-ACP => CO2 + ACP + 9-methyl-3-oxo-decanoyl-ACP  (cytosol)
   Genes: (1606__SBML_DOT;SBML_DOT__peg_._256 or 1606__SBML_DOT;SBML_DOT__peg_._451) and 1606__SBML_DOT;SBML_DOT__peg_._252

119. 9-methyl-3-oxo-decanoyl-ACP:NADP+ oxidoreductase, EC 1.1.1.0
   NADPH + H+ + 9-methyl-3-oxo-decanoyl-ACP => NADP + 9-methyl-3-hydroxy-decanoyl-ACP  (cytosol)

120. 9-methyl-3-hydroxy-decanoyl-ACP hydro-lyase, EC 4.2.1.0
   9-methyl-3-hydroxy-decanoyl-ACP => H2O + 9-methyl-trans-dec-2-enoyl-ACP  (cytosol)

121. 9-methyl-trans-dec-2-enoyl-ACP:NAD+ oxidoreductase (A-specific), EC 1.3.1.0
   NADH + H+ + 9-methyl-trans-dec-2-enoyl-ACP => NAD + 9-methyl-decanoyl-ACP  (cytosol)
   Genes: 1606__SBML_DOT;SBML_DOT__peg_._246

122. 9-methyl-decanoyl-ACP:malonyl-[acyl-carrier-protein] C-acyltransferase (decarboxylating), EC 2.3.1.0
   Malonyl-acyl-carrierprotein- + 9-methyl-decanoyl-ACP => CO2 + ACP + 11-methyl-3-oxo-dodecanoyl-ACP  (cytosol)
   Genes: (1606__SBML_DOT;SBML_DOT__peg_._256 or 1606__SBML_DOT;SBML_DOT__peg_._451) and 1606__SBML_DOT;SBML_DOT__peg_._252

123. 11-methyl-3-oxo-dodecanoyl-ACP:NADP+ oxidoreductase, EC 1.1.1.0
   NADPH + H+ + 11-methyl-3-oxo-dodecanoyl-ACP => NADP + 11-methyl-3-hydroxy-dodecanoyl-ACP  (cytosol)

124. 11-methyl-3-hydroxy-dodecanoyl-ACP hydro-lyase, EC 4.2.1.0
   11-methyl-3-hydroxy-dodecanoyl-ACP => H2O + 11-methyl-trans-dodec-2-enoyl-ACP  (cytosol)

125. 11-methyl-trans-dodec-2-enoyl-ACP:NAD+ oxidoreductase (A-specific), EC 1.3.1.0
   NADH + H+ + 11-methyl-trans-dodec-2-enoyl-ACP => NAD + 11-methyl-dodecanoyl-ACP  (cytosol)
   Genes: 1606__SBML_DOT;SBML_DOT__peg_._246

126. 11-methyl-dodecanoyl-ACP:malonyl-[acyl-carrier-protein] C-acyltransferase (decarboxylating), EC 2.3.1.0
   Malonyl-acyl-carrierprotein- + 11-methyl-dodecanoyl-ACP => CO2 + ACP + 13-methyl-3-oxo-tetra-decanoyl-ACP  (cytosol)
   Genes: (1606__SBML_DOT;SBML_DOT__peg_._256 or 1606__SBML_DOT;SBML_DOT__peg_._451) and 1606__SBML_DOT;SBML_DOT__peg_._252

127. 13-methyl-3-oxo-tetra-decanoyl-ACP:NADP+ oxidoreductase, EC 1.1.1.0
   NADPH + H+ + 13-methyl-3-oxo-tetra-decanoyl-ACP => NADP + 13-methyl-3-hydroxy-tetra-decanoyl-ACP  (cytosol)

128. 13-methyl-3-hydroxy-tetra-decanoyl-ACP hydro-lyase, EC 4.2.1.0
   13-methyl-3-hydroxy-tetra-decanoyl-ACP => H2O + 13-methyl-trans-tetra-dec-2-enoyl-ACP  (cytosol)

129. 13-methyl-trans-tetra-dec-2-enoyl-ACP:NAD+ oxidoreductase (A-specific), EC 1.3.1.0
   NADH + H+ + 13-methyl-trans-tetra-dec-2-enoyl-ACP => NAD + 13-methyl-tetra-decanoyl-ACP  (cytosol)
   Genes: 1606__SBML_DOT;SBML_DOT__peg_._246

130. 13-methyl-tetra-decanoyl-ACP:malonyl-[acyl-carrier-protein] C-acyltransferase (decarboxylating), EC 2.3.1.0
   Malonyl-acyl-carrierprotein- + 13-methyl-tetra-decanoyl-ACP => CO2 + ACP + 15-methyl-3-oxo-hexa-decanoyl-ACP  (cytosol)
   Genes: (1606__SBML_DOT;SBML_DOT__peg_._256 or 1606__SBML_DOT;SBML_DOT__peg_._451) and 1606__SBML_DOT;SBML_DOT__peg_._252

131. 15-methyl-3-oxo-hexa-decanoyl-ACP:NADP+ oxidoreductase, EC 1.1.1.0
   NADPH + H+ + 15-methyl-3-oxo-hexa-decanoyl-ACP => NADP + 15-methyl-3-hydroxy-hexa-decanoyl-ACP  (cytosol)

132. 15-methyl-3-hydroxy-hexa-decanoyl-ACP hydro-lyase, EC 4.2.1.0
   15-methyl-3-hydroxy-hexa-decanoyl-ACP => H2O + 15-methyl-trans-hexa-dec-2-enoyl-ACP  (cytosol)

133. 15-methyl-trans-hexa-dec-2-enoyl-ACP:NAD+ oxidoreductase (A-specific), EC 1.3.1.0
   NADH + H+ + 15-methyl-trans-hexa-dec-2-enoyl-ACP => NAD + 15-methyl-hexa-decanoyl-ACP  (cytosol)
   Genes: 1606__SBML_DOT;SBML_DOT__peg_._246

134. 4-methyl-3-oxo-hexanoyl-ACP:NADP+ oxidoreductase, EC 1.1.1.0
   NADPH + H+ + 4-methyl-3-oxo-hexanoyl-ACP => NADP + 4-methyl-3-hydroxy-hexanoyl-ACP  (cytosol)

135. 4-methyl-3-hydroxy-hexanoyl-ACP hydro-lyase, EC 4.2.1.0
   4-methyl-3-hydroxy-hexanoyl-ACP => H2O + 4-methyl-trans-hex-2-enoyl-ACP  (cytosol)

136. 4-methyl-trans-hex-2-enoyl-ACP:NAD+ oxidoreductase (A-specific), EC 1.3.1.0
   NADH + H+ + 4-methyl-trans-hex-2-enoyl-ACP => NAD + 4-methyl-hexanoyl-ACP  (cytosol)
   Genes: 1606__SBML_DOT;SBML_DOT__peg_._246

137. 4-methyl-hexanoyl-ACP:malonyl-[acyl-carrier-protein] C-acyltransferase (decarboxylating), EC 2.3.1.0
   Malonyl-acyl-carrierprotein- + 4-methyl-hexanoyl-ACP => CO2 + ACP + 6-methyl-3-oxo-octanoyl-ACP  (cytosol)
   Genes: (1606__SBML_DOT;SBML_DOT__peg_._256 or 1606__SBML_DOT;SBML_DOT__peg_._451) and 1606__SBML_DOT;SBML_DOT__peg_._252